One subsystem of KBase model GCF_001267865.1, a genome-scale metabolic model of Enterococcus durans: 3 reactions and 3 genes.
The model file names no subsystems; reactions are grouped by the subsystem or pathway that their identifiers have in BiGG, VMH, KEGG or MetaCyc, so a group may be only a fragment of its pathway.

1. glycerol:NAD+ 2-oxidoreductase, EC 1.1.1.6
   NAD + Glycerol <-> NADH + H+ + Glycerone  (cytosol)
   Genes: LIU_RS10515
   KEGG R01034

2. ATP:glycerol 3-phosphotransferase, EC 2.7.1.30
   ATP + Glycerol <-> ADP + H+ + Glycerol-3-phosphate  (cytosol)
   Genes: LIU_RS02845
   KEGG R00847

3. Glycerol:NAD+ oxidoreductase, EC 1.1.1.-, 1.1.1.1, 1.1.1.21
   NAD + Glycerol <-> NADH + H+ + D-Glyceraldehyde  (cytosol)
   Genes: LIU_RS00250
   KEGG R01036

Genes: LIU_RS10515, LIU_RS02845, LIU_RS00250

Subsystem: Glycerolipid metabolism